Citric acid cycle in Salmonella enterica subsp enterica serovar Enteritidis str 22510 1
Subsystem of AGORA2 Salmonella enterica subsp enterica serovar Enteritidis str 22510 1, a genome-scale metabolic model of Salmonella enterica subsp enterica serovar Enteritidis str 22510 1, version 2.01. It holds 22 reactions and 34 genes.

1. aconitase (half-reaction A, Citrate hydro-lyase), EC 4.2.1.3
   Citrate <=> cis-Aconitate + Water  (cytosol)
   Genes: SEEE5101_RS33555 or (SEEE5101_RS36975 and SEEE5101_RS36975)
   MetaNetX MNXR443

2. aconitase (half-reaction B, Isocitrate hydro-lyase), EC 4.2.1.3
   cis-Aconitate + Water <=> Isocitrate  (cytosol)
   Genes: SEEE5101_RS33555 or (SEEE5101_RS36975 and SEEE5101_RS36975)
   MetaNetX MNXR30609

3. isocitrate dehydrogenase NAD irreversible
   Isocitrate + Nicotinamide adenine dinucleotide => 2-Oxoglutarate + Carbon dioxide + Nicotinamide adenine dinucleotide - reduced  (cytosol)

4. 2-oxoglutarate dehydrogenase, EC 1.2.4.2
   2-Oxoglutarate + proton + Thiamine diphosphate => 3-Carboxy-1-hydroxypropyl-ThPP + Carbon dioxide  (cytosol)
   Genes: 926037.3.2077_13.peg or 926037.3.4267_12.peg or 926037.3.4268_11.peg
   MetaNetX MNXR70375

5. 3-Carboxy-1-hydroxypropyl-ThPP:lipoamide, EC 1.2.4.2
   3-Carboxy-1-hydroxypropyl-ThPP + lipoamide <=> S-Succinyldihydrolipoamide + Thiamine diphosphate  (cytosol)
   Genes: 926037.3.2077_13.peg or 926037.3.4267_12.peg or 926037.3.4268_11.peg
   MetaNetX MNXR79613

6. Isocitrate Dehydrogenase (NADP), EC 1.1.1.42
   Isocitrate + Nicotinamide adenine dinucleotide phosphate => 2-Oxoglutarate + Carbon dioxide + Nicotinamide adenine dinucleotide phosphate - reduced  (cytosol)
   Genes: 926037.3.2292_7.peg

7. Isocitrate lyase, EC 4.1.3.1
   Isocitrate => glyoxylate + Succinate  (cytosol)
   Genes: 926037.3.3035_41.peg
   MetaNetX MNXR31733

8. succinate dehydrogenase
   Flavin adenine dinucleotide oxidized + Succinate => Flavin adenine dinucleotide reduced + Fumarate  (cytosol)

9. fumarate reductase, EC 1.3.99.1
   Fumarate + Menaquinol 8 => Menaquinone 8 + Succinate  (cytosol)
   Genes: 926037.3.3179_26.peg or 926037.3.3180_24.peg
   MetaNetX MNXR26704

10. succinate dehydrogenase (irreversible) (menaquinone8)
   Menaquinone 8 + Succinate => Fumarate + Menaquinol 8  (cytosol)
   Genes: 926037.3.4271_33.peg or 926037.3.4272_29.peg

11. fumarate reductase, EC 1.3.99.1
   2-Demethylmenaquinol 8 + Fumarate => 2-Demethylmenaquinone 8 + Succinate  (cytosol)
   Genes: 926037.3.3179_26.peg or 926037.3.3180_24.peg
   MetaNetX MNXR69006

12. succinate dehydrogenase (irreversible), EC 1.3.5.2
   Ubiquinone-8 + Succinate => Fumarate + Ubiquinol-8  (cytosol)
   Genes: 926037.3.4271_33.peg or 926037.3.4272_29.peg
   MetaNetX MNXR69008

13. fumarate reductase, EC 1.3.99.1
   Fumarate + Ubiquinol-8 => Ubiquinone-8 + Succinate  (cytosol)

14. succinyl-CoA synthetase (ADP-forming), EC 6.2.1.5
   ATP + Coenzyme A + Succinate <=> ADP + hydrogenphosphate + Succinyl-CoA  (cytosol)
   Genes: 926037.3.4265_20.peg or 926037.3.4266_21.peg
   MetaNetX MNXR4958

15. succinyl-CoA:enzyme N6-(dihydrolipoyl)lysine S-succinyltransferase, irreversible
   dihydrolipoamide + Succinyl-CoA => S-Succinyldihydrolipoamide + Coenzyme A  (cytosol)
   Genes: 926037.3.2077_13.peg or 926037.3.4267_12.peg or 926037.3.4268_11.peg

16. Fumarase, EC 4.2.1.2
   Fumarate + Water <=> L-malate  (cytosol)
   Genes: 926037.3.2535_34.peg or 926037.3.2536_36.peg or 926037.3.3140_35.peg or 926037.3.3165_36.peg
   Rhea 12463; KEGG R01082; MetaNetX MNXR99705

17. Malate Dehydrogenase, EC 1.1.1.299, 1.1.1.37
   L-malate + Nicotinamide adenine dinucleotide <=> proton + Nicotinamide adenine dinucleotide - reduced + Oxaloacetate  (cytosol)
   Genes: 926037.3.3496_38.peg or 926037.3.4558_38.peg
   Rhea 21435; KEGG R00342; MetaNetX MNXR101439

18. Oxaloacetate synthase, reversible, EC 2.3.3.1, 2.3.3.3, 4.1.3.7
   Citrate + Coenzyme A + proton <=> Acetyl-CoA + Water + Oxaloacetate  (cytosol)
   Genes: 926037.3.4273.peg
   MetaNetX MNXR1298

19. phosphoenolpyruvate carboxykinase, EC 4.1.1.49
   ATP + Oxaloacetate => ADP + Carbon dioxide + Phosphoenolpyruvate  (cytosol)
   Genes: SEEE5101_RS41910

20. malic enzyme (NAD), EC 1.1.1.38
   L-malate + Nicotinamide adenine dinucleotide => Carbon dioxide + Nicotinamide adenine dinucleotide - reduced + Pyruvate  (cytosol)
   Genes: SEEE5101_RS36145
   MetaNetX MNXR3470

21. Citrate Lyase, EC 4.1.3.6
   Citrate => Acetate + Oxaloacetate  (cytosol)
   Genes: (SEEE5101_RS33055 or SEEE5101_RS31920) or (SEEE5101_RS33060 or SEEE5101_RS31915) or (SEEE5101_RS31925 or SEEE5101_RS33050)
   Rhea 10763; KEGG R00362; MetaNetX MNXR96731

22. succinate dehyrdogenase, EC 1.3.99.1
   Flavin adenine dinucleotide reduced + Ubiquinone-8 <=> Flavin adenine dinucleotide oxidized + Ubiquinol-8  (cytosol)
   Genes: ((SEEE5101_RS43835 or SEEE5101_RS38705) and (SEEE5101_RS38700 or SEEE5101_RS43830)) or SEEE5101_RS43845 or SEEE5101_RS43840
   MetaNetX MNXR84240

Genes: 926037.3.2077_13.peg, 926037.3.4267_12.peg, 926037.3.4268_11.peg, SEEE5101_RS33555, SEEE5101_RS36975, SEEE5101_RS33055, SEEE5101_RS31920, SEEE5101_RS33060, SEEE5101_RS31915, SEEE5101_RS31925, SEEE5101_RS33050, 926037.3.3179_26.peg, 926037.3.3180_24.peg, 926037.3.2535_34.peg, 926037.3.2536_36.peg, 926037.3.3140_35.peg, 926037.3.3165_36.peg, 926037.3.2292_7.peg, 926037.3.3035_41.peg, 926037.3.3496_38.peg, 926037.3.4558_38.peg, SEEE5101_RS36145, 926037.3.4273.peg, SEEE5101_RS41910, SEEE5101_RS43835, SEEE5101_RS38705, SEEE5101_RS38700, SEEE5101_RS43830, SEEE5101_RS43845, SEEE5101_RS43840, 926037.3.4271_33.peg, 926037.3.4272_29.peg, 926037.3.4265_20.peg, 926037.3.4266_21.peg